One subsystem of GCF_964084875.1_Leuconostoc_carnosum_A1b-VegA_protein_gapfilled_noO2_appliedMedium (Shinzen31/models_gapfilled), a genome-scale metabolic model of an organism or community that the file does not name: 15 reactions and 18 genes.
The model file names no subsystems; reactions are grouped by the subsystem or pathway that their identifiers have in BiGG, VMH, KEGG or MetaCyc, so a group may be only a fragment of its pathway.

1. D-glyceraldehyde-3-phosphate aldose-ketose-isomerase, EC 5.3.1.1
   Glyceraldehyde3-phosphate ⇌ Glycerone-phosphate  (cytosol)
   Genes: WP_014973735.1

2. alpha-D-Glucose 1-phosphate 1,6-phosphomutase, EC 5.4.2.2, 5.4.2.5
   Glucose-1-phosphate ⇌ D-glucose-6-phosphate  (cytosol)
   Genes: WP_014974020.1

3. 2-phospho-D-glycerate hydro-lyase (phosphoenolpyruvate-forming), EC 4.2.1.11
   2-Phospho-D-glycerate ⇌ H2O + Phosphoenolpyruvate  (cytosol)
   Genes: WP_014973741.1

4. acetyl-CoA:enzyme N6-(dihydrolipoyl)lysine S-acetyltransferase, EC 2.3.1.12
   Dihydrolipoamide + Acetyl-CoA ⇌ S-Acetyldihydrolipoamide + CoA  (cytosol)
   Genes: WP_150280712.1

5. 2-(alpha-Hydroxyethyl)thiamine diphosphate:lipoamide, EC 1.2.4.1
   Lipoamide + 2-Hydroxyethyl-ThPP ⇌ TPP + S-Acetyldihydrolipoamide  (cytosol)
   Genes: WP_014974700.1 and WP_135197671.1

6. pyruvate:thiamin diphosphate acetaldehydetransferase (decarboxylating), EC 1.2.4.1, 2.2.1.6, 4.1.1.1
   Pyruvate + TPP + H+ → CO2 + 2-Hydroxyethyl-ThPP  (cytosol)
   Genes: WP_014973928.1 or WP_150280858.1 or (WP_014974700.1 and WP_135197671.1)

7. Ethanol:NAD+ oxidoreductase, EC 1.1.1.1, 1.1.1.71
   Ethanol + NAD ⇌ Acetaldehyde + NADH + H+  (cytosol)
   Genes: WP_367370666.1 or WP_014974964.1

8. Salicin 6-phosphate glucohydrolase, EC 3.2.1.86
   H2O + Salicin-6P → Saligenin + beta-D-Glucose 6-phosphate  (cytosol)
   Genes: WP_014973972.1

9. beta-D-Glucose 6-phosphate ketol-isomerase, EC 5.3.1.9
   beta-D-Glucose 6-phosphate ⇌ D-fructose-6-phosphate  (cytosol)
   Genes: WP_014974864.1

10. Arbutin 6-phosphate glucohydrolase, EC 3.2.1.86
   H2O + Arbutin-6P → Quinol + beta-D-Glucose 6-phosphate  (cytosol)
   Genes: WP_014973972.1

11. (S)-Lactate:NAD+ oxidoreductase, EC 1.1.1.27
   NAD + L-Lactate ⇌ NADH + Pyruvate + H+  (cytosol)
   Genes: WP_150280870.1

12. ATP:pyruvate 2-O-phosphotransferase, EC 2.7.1.40
   ATP + Pyruvate → ADP + Phosphoenolpyruvate + H+  (cytosol)
   Genes: WP_150280508.1

13. 2-Phospho-D-glycerate 2,3-phosphomutase, EC 5.4.2.1, 5.4.2.11, 5.4.2.12
   2-Phospho-D-glycerate ⇌ 3-Phosphoglycerate  (cytosol)
   Genes: WP_150280679.1 or WP_014973732.1

14. ATP:3-phospho-D-glycerate 1-phosphotransferase, EC 2.7.2.3
   3-Phosphoglycerate + ATP ⇌ 1,3-Bisphospho-D-glycerate + ADP  (cytosol)
   Genes: WP_014973674.1

15. D-Glyceraldehyde-3-phosphate:NAD+ oxidoreductase(phosphorylating), EC 1.2.1.12, 1.2.1.59
   NAD + Phosphate + Glyceraldehyde3-phosphate ⇌ NADH + H+ + 1,3-Bisphospho-D-glycerate  (cytosol)
   Genes: WP_014974820.1

Subsystem: Glycolysis / Gluconeogenesis